Galactose metabolism in Streptococcus sp. FDAARGOS_520
Subsystem of 2420308.3 (emmamglass/PATHGENN), a genome-scale metabolic model of Streptococcus sp. FDAARGOS_520. It holds 16 reactions and 25 genes.
The model file names no subsystems; reactions are grouped by the subsystem or pathway that their identifiers have in BiGG, VMH, KEGG or MetaCyc, so a group may be only a fragment of its pathway.
Identifiers like scv:A4G25_04600 are KEGG genes, often of other species, which seem to stand in for this genome's matching genes.

1. Protein-N(pai)-phosphohistidine:sugar N(pai)-phosphotransferase, EC 2.7.1.69
   beta-Lactose + Protein N-pros-phosphohistidine ⇌ Lactose-6-phosphate + Protein histidine  (cytosol)
   Genes: scv:A4G25_04600 or sscu:CEP64_06365 or scv:A4G25_04595 or eft:M395_00605

2. Protein-N(pai)-phosphohistidine:N-Acetyl-D-galactosamine N(pai)-phosphotransferase, EC 2.7.1.69
   N-Acetyl-beta-D-galactosamine + Protein N-pros-phosphohistidine ⇌ N-Acetyl-D-galactosamine 6-phosphate + Protein histidine  (cytosol)
   Genes: sag:SAG1898 or sag:SAG1902 or sag:SAG1900 or sag:SAG1899

3. Protein-N(Pai)-Phosphohistidine:D-Galactosamine N(Pai)-Phosphotransferase, EC 2.7.1.69
   D-Chondrosamine + Protein N-pros-phosphohistidine ⇌ D-Galactosamine 6-phosphate + Protein histidine  (cytosol)
   Genes: sag:SAG1902

4. Protein-N(pai)-phosphohistidine:sugar N(pai)-phosphotransferase, EC 2.7.1.69
   Dulcose + Protein N-pros-phosphohistidine ⇌ Galactitol 1-phosphate + Protein histidine  (cytosol)
   Genes: sag:SAG1805 or laca:LAC1533_1953 or erh:ERH_0134 or olo:ADJ70_10450

5. Stachyose Fructohydrolase, EC 3.2.1.26
   Stachyose + H2O ⇌ Manninotriose + D-Fructose  (cytosol)
   Genes: sag:SAG1691

6. Sucrose Alpha-Glucohydrolase, EC 3.2.1.10, 3.2.1.20, 3.2.1.26
   H2O + Sucrose ⇌ D-Fructose + ALPHA-D-GLUCOSE  (cytosol)
   Genes: sag:SAG1691 or cbe:Cbei_0735

7. Raffinose Fructohydrolase, EC 3.2.1.26
   Melitose + H2O ⇌ Melibiose + D-Fructose  (cytosol)
   Genes: sag:SAG1691

8. Lactose galactohydrolase, EC 3.2.1.108
   H2O + beta-Lactose ⇌ beta D-Galactose + ALPHA-D-GLUCOSE  (cytosol)
   Genes: pds:CAY62_04650

9. UDPglucose:alpha-D-galactose-1-phosphate uridylyltransferase, EC 2.7.7.12
   UDP-glucose + D-Galactose 1-phosphate ⇌ UDP-galactose + Glucose-1-phosphate  (cytosol)
   Genes: vao:FA707_01720 or tme:Tmel_0076

10. 4-epimerase, EC 5.1.3.2
   UDP-glucose ⇌ UDP-galactose  (cytosol)
   Genes: erf:FIU90_05980 or sag:SAG1923

11. D-Galactose 6-phosphate ketol-isomerase, EC 5.3.1.26
   6-Phospho-D-galactose ⇌ D-Tagatose 6-phosphate  (cytosol)
   Genes: sag:SAG1930 or sag:SAG1931

12. CTP:D-Tagatose 6-phosphate 1-phosphotransferase, EC 2.7.1.11
   D-Tagatose 6-phosphate + CTP ⇌ CDP + D-Tagatose 1,6-biphosphate + H+  (cytosol)
   Genes: sag:SAG0940

13. ITP:D-Tagatose 6-phosphate 1-phosphotransferase, EC 2.7.1.11
   ITP + D-Tagatose 6-phosphate ⇌ IDP + H+ + D-Tagatose 1,6-biphosphate  (cytosol)
   Genes: sag:SAG0940

14. UTP:D-Tagatose 6-phosphate 1-phosphotransferase, EC 2.7.1.11
   UTP + D-Tagatose 6-phosphate ⇌ UDP + H+ + D-Tagatose 1,6-biphosphate  (cytosol)
   Genes: sag:SAG0940

15. ATP:D-tagatose-6-phosphate 1-phosphotransferase, EC 2.7.1.11, 2.7.1.144, 2.7.1.56
   ATP + D-Tagatose 6-phosphate ⇌ ADP + H+ + D-Tagatose 1,6-biphosphate  (cytosol)
   Genes: sag:SAG0940 or sag:SAG1929

16. D-Tagatose 1,6-Bisphosphate D-Glyceraldehyde-3-Phosphate-Lyase (Glycerone-Phosphate-Forming), EC 4.1.2.40
   D-Tagatose 1,6-biphosphate ⇌ Glycerone-phosphate + Glyceraldehyde3-phosphate  (cytosol)
   Genes: sag:SAG1928 or sus:Acid_1436